Valine, leucine and isoleucine degradation in Neisseria meningitidis serogroup B (strain NZ-05/33)
Subsystem of Path2Models BMID000000142612, a genome-scale metabolic model of Neisseria meningitidis serogroup B (strain NZ-05/33). It holds 10 reactions and 10 genes.
The model assigns no subsystems; reactions are grouped by the KEGG pathway of their KEGG reaction, so a group may be only a fragment of its pathway. Arrows are two-way because the pipeline did not curate directions.

1. L-Isoleucine:oxygen oxidoreductase (deaminating), EC 1.4.3.2
   H2O + L-isoleucine zwitterion + dioxygen <-> NH4(+) + hydrogen peroxide + (S)-3-methyl-2-oxovalerate  (intracellular)
   Genes: NMBNZ0533_1908

2. L-Isoleucine:2-oxoglutarate aminotransferase, EC 2.6.1.42, 2.6.1.67
   2-oxoglutarate + L-isoleucine zwitterion <-> (S)-3-methyl-2-oxovalerate + L-glutamate  (intracellular)
   Genes: NMBNZ0533_1908

3. R07603, EC 1.2.4.4
   2 H(+) + (S)-3-methyl-2-oxovalerate + Thiamine diphosphate <-> CO(2) + 2-Methyl-1-hydroxybutyl-TPP  (intracellular)
   Genes: NMBNZ0533_0997 or NMBNZ0533_1006 or NMBNZ0533_1331

4. R07604, EC 1.2.4.4
   H(+) + [Dihydrolipoyllysine-residue (2-methylpropanoyl)transferase] S-(2-methylbutanoyl)dihydrolipoyllysine + Thiamine diphosphate <-> 2-Methyl-1-hydroxybutyl-TPP + Enzyme N6-(lipoyl)lysine  (intracellular)
   Genes: NMBNZ0533_0997 or NMBNZ0533_1006 or NMBNZ0533_1331

5. enzyme N6-(dihydrolipoyl)lysine:NAD+ oxidoreductase, EC 1.8.1.4
   H(+) + NADH(2-) + Enzyme N6-(lipoyl)lysine <-> dihydrolipoylprotein + NAD(+)  (intracellular)
   Genes: NMBNZ0533_0997 or NMBNZ0533_1006 or NMBNZ0533_1331 or NMBNZ0533_1004 or NMBNZ0533_1005 or NMBNZ0533_1328 or NMBNZ0533_1329

6. (S)-2-methylbutanoyl-CoA:enzyme N6-(dihydrolipoyl)lysine S-(2-methylbutanoyl)transferase, EC 2.3.1.168
   dihydrolipoylprotein + 2-methylbutanoyl-CoA <-> CoA + [Dihydrolipoyllysine-residue (2-methylpropanoyl)transferase] S-(2-methylbutanoyl)dihydrolipoyllysine  (intracellular)
   Genes: NMBNZ0533_0997 or NMBNZ0533_1006 or NMBNZ0533_1331

7. L-leucine:NAD+ oxidoreductase (deaminating), EC 1.4.1.9
   H(+) + NADH(2-) + NH4(+) + 4-methyl-2-oxopentanoate <-> L-leucine zwitterion + H2O + NAD(+)  (intracellular)
   Genes: NMBNZ0533_1908

8. L-Leucine:2-oxoglutarate aminotransferase, EC 2.6.1.42, 2.6.1.6, 2.6.1.67
   4-methyl-2-oxopentanoate + L-glutamate <-> L-leucine zwitterion + 2-oxoglutarate  (intracellular)
   Genes: NMBNZ0533_1908

9. L-Valine:2-oxoglutarate aminotransferase, EC 2.6.1.42, 2.6.1.6
   3-methyl-2-oxobutanoate + L-glutamate <-> L-valine zwitterion + 2-oxoglutarate  (intracellular)
   Genes: NMBNZ0533_1908 or NMBNZ0533_0501 or NMBNZ0533_1451

10. L-Valine:NAD+ oxidoreductase(deaminating), EC 1.4.1.23, 1.4.1.9
   H(+) + NADH(2-) + NH4(+) + 3-methyl-2-oxobutanoate <-> L-valine zwitterion + H2O + NAD(+)  (intracellular)
   Genes: NMBNZ0533_0501 or NMBNZ0533_1451 or NMBNZ0533_1908